Citric acid cycle in Coprococcus nov ERR1022278
Subsystem of AGORA2 Coprococcus nov ERR1022278, a genome-scale metabolic model of Coprococcus nov ERR1022278, version 2.01. It holds 5 reactions and 6 genes.

- 2-Demethylmenaquinol 8 + Fumarate => 2-Demethylmenaquinone 8 + Succinate in the cytosol. fumarate reductase (EC 1.3.99.1), no gene assigned.
- Fumarate + Ubiquinol-8 => Ubiquinone-8 + Succinate in the cytosol. fumarate reductase (EC 1.3.99.1), no gene assigned.
- Fumarate + Water <=> L-malate in the cytosol. Fumarase (EC 4.2.1.2), encoded by ERR1022278.contigs.RAST.CDS.1530 or ERR1022278.contigs.RAST.CDS.1529.
- Citrate + Coenzyme A + proton <=> Acetyl-CoA + Water + Oxaloacetate in the cytosol. Oxaloacetate synthase, reversible (EC 2.3.3.1, 2.3.3.3, 4.1.3.7), encoded by ERR1022278.contigs.RAST.CDS.1260 or ERR1022278.contigs.RAST.CDS.1032 or ERR1022278.contigs.RAST.CDS.1871.
- ATP + Oxaloacetate <=> ADP + Carbon dioxide + Phosphoenolpyruvate in the cytosol. phosphoenolpyruvate carboxykinase (EC 4.1.1.49), encoded by ERR1022278.contigs.RAST.CDS.196.